Metabolic pathways - Buttiauxella sp. 3AFRM03 (part 10 of 10)
KEGG pathway buf01100
Organism: Buttiauxella sp. 3AFRM03 (Prokaryotes > Bacteria > Enterobacteria > Buttiauxella)
Derived from the reference map by orthology, which does not show that the pathway is active here.

[Further reactions]
- Glutathionylspermidine <=> Spermidine + Glutathione. ATP + Glutathione + Spermidine <=> ADP + Orthophosphate + Glutathionylspermidine (R01917, EC 6.3.1.8). Catalysed by glutathionylspermidine amidase/synthetase: D8682_25560.
- Glutathionylspermidine <=> Spermidine + Glutathione. Glutathionylspermidine + H2O <=> Glutathione + Spermidine (R01918, EC 3.5.1.78). Catalysed by glutathionylspermidine amidase/synthetase: D8682_25560.
- O-Acetyl-L-homoserine <=> L-Homocysteine. O-Acetyl-L-homoserine + Thiosulfate + Thioredoxin + H+ <=> L-Homocysteine + Sulfite + Thioredoxin disulfide + Acetate (R02026). Catalysed by cystathionine gamma-synthase: D8682_14945.
- Mannitol <=> D-Mannitol 1-phosphate. D-Mannitol 1-phosphate + H2O <=> Mannitol + Orthophosphate (R02167, EC 3.1.3.22). Catalysed by mannitol-1-/sugar-/sorbitol-6-phosphatase: D8682_22590; mannitol-1-/sugar-/sorbitol-6-/2-deoxyglucose-6-phosphatase: hxpB (D8682_25080).
- D-Mannitol 1-phosphate <=> D-Fructose 6-phosphate. D-Mannitol 1-phosphate + NAD+ <=> D-Fructose 6-phosphate + NADH + H+ (R00758, EC 1.1.1.17). Catalysed by mannitol-1-phosphate 5-dehydrogenase: D8682_16530.
- (S)-Lactaldehyde <=> (S)-Lactate. (S)-Lactaldehyde + NAD+ + H2O <=> (S)-Lactate + NADH + H+ (R01446, EC 1.2.1.22). Catalysed by lactaldehyde dehydrogenase / glycolaldehyde dehydrogenase: D8682_02250.
- (S)-Lactaldehyde <=> Methylglyoxal. (S)-Lactaldehyde + NAD+ <=> Methylglyoxal + NADH + H+ (R10715, EC 1.1.1.6). Catalysed by glycerol dehydrogenase: D8682_14925.
- Arachidonate <=> Phosphatidylcholine. Phosphatidylcholine + H2O <=> 1-Acyl-sn-glycero-3-phosphocholine + Arachidonate (R01317, EC 3.1.1.4). Catalysed by phospholipase A1/A2: D8682_14560.
- Nicotinamide-beta-riboside <=> Nicotinamide. Nicotinamide-beta-riboside + Orthophosphate <=> Nicotinamide + alpha-D-Ribose 1-phosphate (R02294, EC 2.4.2.1). Catalysed by purine-nucleoside phosphorylase: xapA; purine-nucleoside phosphorylase: deoD.
- Nicotinamide-beta-riboside <=> Nicotinamide D-ribonucleotide. Nicotinamide D-ribonucleotide + H2O <=> Nicotinamide-beta-riboside + Orthophosphate (R02323, EC 3.1.3.5). Catalysed by 5'-nucleotidase: D8682_09050; 5'/3'-nucleotidase: surE; 5'-nucleotidase / UDP-sugar diphosphatase: D8682_10045.
- Nicotinamide D-ribonucleotide <=> NAD+. NAD+ + H2O <=> AMP + Nicotinamide D-ribonucleotide (R00103, EC 3.6.1.22, 3.6.1.9). Catalysed by NAD+ diphosphatase: D8682_14235; nucleoside triphosphate diphosphatase: D8682_20280.
- Nicotinamide D-ribonucleotide <=> NAD+. ATP + Nicotinamide D-ribonucleotide <=> Diphosphate + NAD+ (R00137, EC 2.7.7.1, 2.7.7.18). Catalysed by nicotinate-nucleotide adenylyltransferase: D8682_09215; HTH-type transcriptional regulator, transcriptional repressor of NAD biosynthesis genes: nadR.
- Nicotinamide D-ribonucleotide <=> Nicotinamide. Nicotinamide D-ribonucleotide + Diphosphate <=> Nicotinamide + 5-Phospho-alpha-D-ribose 1-diphosphate (R01271, EC 2.4.2.12). Catalysed by nicotinamide phosphoribosyltransferase: D8682_17265.
- Nicotinamide D-ribonucleotide <=> Nicotinate D-ribonucleotide. Nicotinamide D-ribonucleotide + H2O <=> Nicotinate D-ribonucleotide + Ammonia (R02322, EC 3.5.1.42). Catalysed by nicotinamide-nucleotide amidase: D8682_20500.
- Nicotinamide-beta-riboside <=> Nicotinamide D-ribonucleotide. ATP + Nicotinamide-beta-riboside <=> ADP + Nicotinamide D-ribonucleotide (R02324, EC 2.7.1.22). Catalysed by HTH-type transcriptional regulator, transcriptional repressor of NAD biosynthesis genes: nadR.
- Propane-1-ol <=> Propanal. Propane-1-ol + NAD+ <=> Propanal + NADH + H+ (R02377, EC 1.1.1.202). Catalysed by 1,3-propanediol dehydrogenase: D8682_25820; 1-propanol dehydrogenase: D8682_02390.
- L-Rhamnose <=> L-Rhamnulose (R02437, EC 5.3.1.14). Catalysed by L-rhamnose isomerase: rhaA (D8682_16735).
- L-Rhamnulose <=> L-Rhamnulose 1-phosphate. ATP + L-Rhamnulose <=> ADP + L-Rhamnulose 1-phosphate (R03014, EC 2.7.1.5). Catalysed by rhamnulokinase: D8682_16730.
- L-Rhamnulose 1-phosphate <=> Glycerone phosphate. L-Rhamnulose 1-phosphate <=> Glycerone phosphate + (S)-Lactaldehyde (R02263, EC 4.1.2.19). Catalysed by rhamnulose-1-phosphate aldolase: D8682_16740.
- Deoxycytidine <=> Deoxyuridine. Deoxycytidine + H2O <=> Deoxyuridine + Ammonia (R02485, EC 3.5.4.5). Catalysed by cytidine deaminase: D8682_23210.
- Deoxyuridine <=> dUMP. ATP + Deoxyuridine <=> ADP + dUMP (R02099, EC 2.7.1.21). Catalysed by thymidine kinase: D8682_26055.
- Deoxyuridine <=> dUMP. dUMP + H2O <=> Deoxyuridine + Orthophosphate (R02102, EC 3.1.3.5, 3.1.3.89, 3.1.3.-). Catalysed by 5'-nucleotidase: D8682_09050; 5'/3'-nucleotidase: surE; 5'-deoxynucleotidase: D8682_22600; pyrimidine 5'-nucleotidase: D8682_18710; 5'-nucleotidase / UDP-sugar diphosphatase: D8682_10045.
- Deoxyuridine <=> Uracil. Deoxyuridine + Orthophosphate <=> Uracil + 2-Deoxy-D-ribose 1-phosphate (R02484, EC 2.4.2.3, 2.4.2.4, 2.4.2.1). Catalysed by uridine phosphorylase: D8682_14505; thymidine phosphorylase: deoA; purine-nucleoside phosphorylase: xapA; purine-nucleoside phosphorylase: deoD.
- (R)-Lactaldehyde <=> Methylglyoxal. (R)-Lactaldehyde + NAD+ <=> Methylglyoxal + NADH + H+ (R02527, EC 1.1.1.79). Catalysed by glyoxylate/hydroxypyruvate reductase: ghrA.
- (R)-S-Lactoylglutathione <=> Methylglyoxal. (R)-S-Lactoylglutathione <=> Glutathione + Methylglyoxal (R02530, EC 4.4.1.5). Catalysed by lactoylglutathione lyase: D8682_03270, D8682_04045.
- Mannitol <=> D-Mannitol 1-phosphate. Protein N(pi)-phospho-L-histidine + Mannitol <=> Protein histidine + D-Mannitol 1-phosphate (R02704, EC 2.7.1.197). Catalysed by mannitol PTS system EIIA component: D8682_19360; mannitol PTS system EIICBA or EIICB component: D8682_16525, D8682_19365.
- beta-D-Fructose 6-phosphate <=> alpha-D-Glucose 6-phosphate. alpha-D-Glucose 6-phosphate <=> beta-D-Fructose 6-phosphate (R02740, EC 5.3.1.9). Catalysed by glucose-6-phosphate isomerase: D8682_14105; glucose-6-phosphate isomerase, archaeal: D8682_19035, D8682_19040.
- 2-Deoxy-D-ribose 1-phosphate <=> 2-Deoxy-D-ribose 5-phosphate (R02749, EC 5.4.2.7). Catalysed by phosphopentomutase: D8682_17135, deoB.
- 2-Deoxy-D-ribose 5-phosphate <=> D-Glyceraldehyde 3-phosphate. 2-Deoxy-D-ribose 5-phosphate <=> D-Glyceraldehyde 3-phosphate + Acetaldehyde (R01066, EC 4.1.2.4). Catalysed by deoxyribose-phosphate aldolase: D8682_18745.
- 2-Deoxy-D-ribose 5-phosphate <=> Deoxyribose. 2-Deoxy-D-ribose 5-phosphate + ADP <=> Deoxyribose + ATP (R02750, EC 2.7.1.15). Catalysed by ribokinase: D8682_15445.
- 3-Oxoacyl-[acyl-carrier protein] <=> (3R)-3-Hydroxyacyl-[acyl-carrier protein]. (3R)-3-Hydroxyacyl-[acyl-carrier protein] + NADP+ <=> 3-Oxoacyl-[acyl-carrier protein] + NADPH + H+ (R02767, EC 1.1.1.100). Catalysed by 3-oxoacyl-[acyl-carrier protein] reductase: fabG, D8682_22165.
- (3R)-3-Hydroxyacyl-[acyl-carrier protein] <=> trans-2,3-Dehydroacyl-[acyl-carrier protein]. (3R)-3-Hydroxyacyl-[acyl-carrier protein] <=> trans-2,3-Dehydroacyl-[acyl-carrier protein] + H2O (R10208, EC 4.2.1.59). Catalysed by 3-hydroxyacyl-[acyl-carrier protein] dehydratase / trans-2-decenoyl-[acyl-carrier protein] isomerase: D8682_07410; 3-hydroxyacyl-[acyl-carrier-protein] dehydratase: fabZ.
- UDP-N-acetylmuramoyl-L-alanine <=> UDP-N-acetylmuramoyl-L-alanyl-D-glutamate. ATP + UDP-N-acetylmuramoyl-L-alanine + D-Glutamate <=> ADP + Orthophosphate + UDP-N-acetylmuramoyl-L-alanyl-D-glutamate (R02783, EC 6.3.2.9). Catalysed by UDP-N-acetylmuramoylalanine--D-glutamate ligase: D8682_11540.
- UDP-N-acetylmuramoyl-L-alanyl-gamma-D-glutamyl-L-lysine <=> UDPMurNAc(oyl-L-Ala-D-gamma-Glu-L-Lys-D-Ala-D-Ala). ATP + UDP-N-acetylmuramoyl-L-alanyl-gamma-D-glutamyl-L-lysine + D-Alanyl-D-alanine <=> ADP + Orthophosphate + UDPMurNAc(oyl-L-Ala-D-gamma-Glu-L-Lys-D-Ala-D-Ala) (R04573, EC 6.3.2.10). Catalysed by UDP-N-acetylmuramoyl-tripeptide--D-alanyl-D-alanine ligase: D8682_11550.
- UDPMurNAc(oyl-L-Ala-D-gamma-Glu-L-Lys-D-Ala-D-Ala) <=> MurAc(oyl-L-Ala-D-gamma-Glu-L-Lys-D-Ala-D-Ala)-diphospho-undecaprenol. UDPMurNAc(oyl-L-Ala-D-gamma-Glu-L-Lys-D-Ala-D-Ala) + di-trans,poly-cis-Undecaprenyl phosphate <=> UMP + MurAc(oyl-L-Ala-D-gamma-Glu-L-Lys-D-Ala-D-Ala)-diphospho-undecaprenol (R05629, EC 2.7.8.13). Catalysed by phospho-N-acetylmuramoyl-pentapeptide-transferase: D8682_11545.
- MurAc(oyl-L-Ala-D-gamma-Glu-L-Lys-D-Ala-D-Ala)-diphospho-undecaprenol <=> Undecaprenyl-diphospho-N-acetylmuramoyl-(N-acetylglucosamine)-L-alanyl-gamma-D-glutamyl-L-lysyl-D-alanyl-D-alanine. MurAc(oyl-L-Ala-D-gamma-Glu-L-Lys-D-Ala-D-Ala)-diphospho-undecaprenol + UDP-N-acetyl-alpha-D-glucosamine <=> Undecaprenyl-diphospho-N-acetylmuramoyl-(N-acetylglucosamine)-L-alanyl-gamma-D-glutamyl-L-lysyl-D-alanyl-D-alanine + UDP (R05662, EC 2.4.1.227). Catalysed by UDP-N-acetylglucosamine--N-acetylmuramyl-(pentapeptide) pyrophosphoryl-undecaprenol N-acetylglucosamine transferase: murG.
- XTP <=> Xanthosine 5'-phosphate. XTP + H2O <=> Xanthosine 5'-phosphate + Diphosphate (R02720, EC 3.6.1.66). Catalysed by XTP/dITP diphosphohydrolase: D8682_19260.
- Pantetheine <=> Pantetheine 4'-phosphate. ATP + Pantetheine <=> ADP + Pantetheine 4'-phosphate (R02971, EC 2.7.1.33). Catalysed by type I pantothenate kinase: D8682_14370.
- UDP-N-acetylmuramoyl-L-alanine <=> UDP-N-acetylmuramate. ATP + UDP-N-acetylmuramate + L-Alanine <=> ADP + Orthophosphate + UDP-N-acetylmuramoyl-L-alanine (R03193, EC 6.3.2.8). Catalysed by UDP-N-acetylmuramate--alanine ligase: D8682_11525.
- O-Acetyl-L-homoserine <=> L-Cystathionine. O-Acetyl-L-homoserine + L-Cysteine <=> L-Cystathionine + Acetate (R03217, EC 2.5.1.48). Catalysed by cystathionine gamma-synthase: D8682_14945.
- 3-Hydroxyphenylacetate <=> 3,4-Dihydroxyphenylacetate. 3-Hydroxyphenylacetate + Oxygen + NADH + H+ <=> 3,4-Dihydroxyphenylacetate + NAD+ + H2O (R03299, EC 1.14.14.9). Catalysed by 4-hydroxyphenylacetate 3-monooxygenase: hpaB; flavin reductase (NADH): D8682_01800.
- 2-Carboxy-2,5-dihydro-5-oxofuran-2-acetate <=> 3-Carboxy-cis,cis-muconate (R03307, EC 5.5.1.2). Catalysed by 3-carboxy-cis,cis-muconate cycloisomerase: D8682_01875.
- 3-Carboxy-cis,cis-muconate <=> 3,4-Dihydroxybenzoate. 3,4-Dihydroxybenzoate + Oxygen <=> 3-Carboxy-cis,cis-muconate (R01631, EC 1.13.11.3). Catalysed by protocatechuate 3,4-dioxygenase, alpha subunit: pcaG (D8682_01895); protocatechuate 3,4-dioxygenase, beta subunit: pcaH (D8682_01900).
- 2-Carboxy-2,5-dihydro-5-oxofuran-2-acetate <=> 2-Oxo-2,3-dihydrofuran-5-acetate. 2-Carboxy-2,5-dihydro-5-oxofuran-2-acetate <=> 2-Oxo-2,3-dihydrofuran-5-acetate + CO2 (R03470, EC 4.1.1.44). Catalysed by 4-carboxymuconolactone decarboxylase: pcaC (D8682_01885), D8682_03645.
- 2',3'-Cyclic AMP <=> 3'-AMP. 2',3'-Cyclic AMP + H2O <=> 3'-AMP (R03537, EC 3.1.4.16). Catalysed by 2',3'-cyclic-nucleotide 2'-phosphodiesterase / 3'-nucleotidase: D8682_13110.
- 3'-AMP <=> Adenosine. 3'-AMP + H2O <=> Adenosine + Orthophosphate (R01562, EC 3.1.3.6). Catalysed by 2',3'-cyclic-nucleotide 2'-phosphodiesterase / 3'-nucleotidase: D8682_13110; 5'/3'-nucleotidase: surE.
- 2',3'-Cyclic UMP <=> 3'-UMP. 2',3'-Cyclic UMP + H2O <=> 3'-UMP (R03538, EC 3.1.4.16). Catalysed by 2',3'-cyclic-nucleotide 2'-phosphodiesterase / 3'-nucleotidase: D8682_13110.
- 3'-UMP <=> Uridine. 3'-UMP + H2O <=> Uridine + Orthophosphate (R01877, EC 3.1.3.6). Catalysed by 2',3'-cyclic-nucleotide 2'-phosphodiesterase / 3'-nucleotidase: D8682_13110; 5'/3'-nucleotidase: surE.
- Carbamate <=> Carbamoyl phosphate. ATP + Carbamate <=> ADP + Carbamoyl phosphate (R01395, EC 2.7.2.2, 6.3.5.5). Catalysed by carbamate kinase: D8682_09595; carbamoyl-phosphate synthase large subunit: D8682_19115; carbamoyl-phosphate synthase small subunit: D8682_19110.
- L-Selenocysteine <=> L-Alanine + Hydrogen selenide. L-Selenocysteine + Reduced acceptor <=> Hydrogen selenide + L-Alanine + Acceptor (R03599, EC 4.4.1.16). Catalysed by cysteine desulfurase / selenocysteine lyase: sufS (D8682_25730).
- Hydrogen selenide <=> Selenophosphoric acid. ATP + Hydrogen selenide + H2O <=> AMP + Selenophosphoric acid + Orthophosphate (R03595, EC 2.7.9.3). Catalysed by selenide, water dikinase: selD (D8682_24880).
- Selenophosphoric acid <=> L-Selenocysteinyl-tRNA(Sec). L-Seryl-tRNA(Sec) + Selenophosphoric acid <=> L-Selenocysteinyl-tRNA(Sec) + Orthophosphate (R08219, EC 2.9.1.1). Catalysed by L-seryl-tRNA(Ser) seleniumtransferase: D8682_12845, D8682_16515.
- Linoleate <=> Phosphatidylcholine. Phosphatidylcholine + H2O <=> 1-Acyl-sn-glycero-3-phosphocholine + Linoleate (R07064, EC 3.1.1.4). Catalysed by phospholipase A1/A2: D8682_14560.
- Glutaminyl-tRNA <=> L-Glutamine. ATP + L-Glutamine + tRNA(Gln) <=> AMP + Diphosphate + Glutaminyl-tRNA (R03652, EC 6.1.1.18). Catalysed by glutaminyl-tRNA synthetase: glnS (D8682_09025).
- Phylloquinone <=> Phylloquinol. Phylloquinone + NADH + H+ <=> Phylloquinol + NAD+ (R03816, EC 1.6.5.2). Catalysed by NAD(P)H dehydrogenase (quinone): D8682_07240; NAD(P)H dehydrogenase (quinone): D8682_13120.
- 2',3'-Cyclic CMP <=> 3'-CMP. 2',3'-Cyclic CMP + H2O <=> 3'-CMP (R03929, EC 3.1.4.16). Catalysed by 2',3'-cyclic-nucleotide 2'-phosphodiesterase / 3'-nucleotidase: D8682_13110.
- 3'-CMP <=> Cytidine. 3'-CMP + H2O <=> Cytidine + Orthophosphate (R02370, EC 3.1.3.6). Catalysed by 2',3'-cyclic-nucleotide 2'-phosphodiesterase / 3'-nucleotidase: D8682_13110; 5'/3'-nucleotidase: surE.
- 3-Hydroxyisovaleryl-CoA <=> 3-Methylcrotonyl-CoA. 3-Hydroxyisovaleryl-CoA <=> 3-Methylcrotonyl-CoA + H2O (R04137, EC 4.2.1.17). Catalysed by enoyl-CoA hydratase: D8682_03080; 3-hydroxyacyl-CoA dehydrogenase / enoyl-CoA hydratase / 3-hydroxybutyryl-CoA epimerase: fadJ; 3-hydroxyacyl-CoA dehydrogenase / enoyl-CoA hydratase / 3-hydroxybutyryl-CoA epimerase / enoyl-CoA isomerase: fadB.
- alpha-D-Galactosyl-(1->4)-beta-D-galactosyl-(1->4)-beta-D-glucosyl-(1<->1)-ceramide <=> Lactosylceramide. alpha-D-Galactosyl-(1->4)-beta-D-galactosyl-(1->4)-beta-D-glucosyl-(1<->1)-ceramide + H2O <=> D-Galactose + Lactosylceramide (R03618, EC 3.2.1.22). Catalysed by alpha-galactosidase: D8682_21395, D8682_21405.
- (2S,3S)-3-Hydroxy-2-methylbutanoyl-CoA <=> 2-Methylacetoacetyl-CoA. (2S,3S)-3-Hydroxy-2-methylbutanoyl-CoA + NAD+ <=> 2-Methylacetoacetyl-CoA + NADH + H+ (R04203, EC 1.1.1.35). Catalysed by 3-hydroxyacyl-CoA dehydrogenase / enoyl-CoA hydratase / 3-hydroxybutyryl-CoA epimerase: fadJ; 3-hydroxyacyl-CoA dehydrogenase / enoyl-CoA hydratase / 3-hydroxybutyryl-CoA epimerase / enoyl-CoA isomerase: fadB.
- (2S,3S)-3-Hydroxy-2-methylbutanoyl-CoA <=> 2-Methylbut-2-enoyl-CoA. (2S,3S)-3-Hydroxy-2-methylbutanoyl-CoA <=> 2-Methylbut-2-enoyl-CoA + H2O (R04204, EC 4.2.1.17). Catalysed by enoyl-CoA hydratase: D8682_03080; 3-hydroxyacyl-CoA dehydrogenase / enoyl-CoA hydratase / 3-hydroxybutyryl-CoA epimerase: fadJ; 3-hydroxyacyl-CoA dehydrogenase / enoyl-CoA hydratase / 3-hydroxybutyryl-CoA epimerase / enoyl-CoA isomerase: fadB.
- L-Selenocysteine <=> L-Selenocystathionine. O-Phosphorylhomoserine + L-Selenocysteine <=> L-Selenocystathionine + Orthophosphate (R04944, EC 2.5.1.48). Catalysed by cystathionine gamma-synthase: D8682_14945.
- L-Selenocystathionine <=> Selenohomocysteine. L-Selenocystathionine + H2O <=> Selenohomocysteine + Ammonia + Pyruvate (R04941, EC 4.4.1.13). Catalysed by cysteine-S-conjugate beta-lyase: D8682_11910, D8682_24380; cysteine-S-conjugate beta-lyase: D8682_01600, D8682_05225, D8682_12800.
- Selenohomocysteine <=> L-Selenomethionine. Selenohomocysteine + 5-Methyltetrahydropteroyltri-L-glutamate <=> L-Selenomethionine + Tetrahydropteroyltri-L-glutamate (R09365, EC 2.1.1.13, 2.1.1.14). Catalysed by 5-methyltetrahydrofolate--homocysteine methyltransferase: D8682_14145; 5-methyltetrahydropteroyltriglutamate--homocysteine methyltransferase: D8682_14520.
- L-Selenomethionine <=> Selenomethionyl-tRNA(Met). ATP + L-Selenomethionine + tRNA(Met) <=> AMP + Diphosphate + Selenomethionyl-tRNA(Met) (R04773, EC 6.1.1.10). Catalysed by methionyl-tRNA synthetase: D8682_23385.
- L-Selenocysteine <=> L-Selenocystathionine. O-Succinyl-L-homoserine + L-Selenocysteine <=> L-Selenocystathionine + Succinate (R04946, EC 2.5.1.48). Catalysed by cystathionine gamma-synthase: D8682_14945.
- 2',3'-Cyclic GMP <=> Guanosine 3'-phosphate. 2',3'-Cyclic GMP + H2O <=> Guanosine 3'-phosphate (R05135, EC 3.1.4.16). Catalysed by 2',3'-cyclic-nucleotide 2'-phosphodiesterase / 3'-nucleotidase: D8682_13110.
- Guanosine 3'-phosphate <=> Guanosine. Guanosine 3'-phosphate + H2O <=> Guanosine + Orthophosphate (R02148, EC 3.1.3.6). Catalysed by 2',3'-cyclic-nucleotide 2'-phosphodiesterase / 3'-nucleotidase: D8682_13110; 5'/3'-nucleotidase: surE.
- trans-3-Chloroallyl aldehyde <=> trans-3-Chloro-2-propene-1-ol. trans-3-Chloro-2-propene-1-ol + NAD+ <=> trans-3-Chloroallyl aldehyde + NADH + H+ (R05233, EC 1.1.1.1). Catalysed by S-(hydroxymethyl)glutathione dehydrogenase / alcohol dehydrogenase: D8682_03365; acetaldehyde dehydrogenase / alcohol dehydrogenase: D8682_26060; alcohol dehydrogenase, propanol-preferring: adhP; alcohol dehydrogenase: fucO.
- cis-3-Chloroallyl aldehyde <=> cis-3-Chloro-2-propene-1-ol. cis-3-Chloro-2-propene-1-ol + NAD+ <=> cis-3-Chloroallyl aldehyde + NADH + H+ (R05234, EC 1.1.1.1). Catalysed by S-(hydroxymethyl)glutathione dehydrogenase / alcohol dehydrogenase: D8682_03365; acetaldehyde dehydrogenase / alcohol dehydrogenase: D8682_26060; alcohol dehydrogenase, propanol-preferring: adhP; alcohol dehydrogenase: fucO.
- cis-2-Chloro-4-carboxymethylenebut-2-en-1,4-olide <=> 2-Chloromaleylacetate. cis-2-Chloro-4-carboxymethylenebut-2-en-1,4-olide + H2O <=> 2-Chloromaleylacetate (R05511, EC 3.1.1.45). Catalysed by carboxymethylenebutenolidase: D8682_14510.
- D-Galactarate <=> 5-Dehydro-4-deoxy-D-glucarate. D-Galactarate <=> 5-Dehydro-4-deoxy-D-glucarate + H2O (R05608, EC 4.2.1.42). Catalysed by galactarate dehydratase: garD (D8682_12735).
- Reduced riboflavin <=> Riboflavin. Reduced riboflavin + NADP+ <=> Riboflavin + NADPH + H+ (R05707, EC 1.5.1.41). Catalysed by NAD(P)H-flavin reductase: D8682_14445.
- Cobalt-precorrin 3 <=> Cobalt-precorrin 4. Cobalt-precorrin 3 + S-Adenosyl-L-methionine <=> Cobalt-precorrin 4 + S-Adenosyl-L-homocysteine (R05809, EC 2.1.1.131). Catalysed by precorrin-3B C17-methyltransferase / cobalt-factor III methyltransferase: D8682_20860, D8682_24240.
- D-Sorbitol <=> Sorbitol 6-phosphate. Protein N(pi)-phospho-L-histidine + D-Sorbitol <=> Protein histidine + Sorbitol 6-phosphate (R05820, EC 2.7.1.198). Catalysed by glucitol/sorbitol PTS system EIIA component: D8682_20465; glucitol/sorbitol PTS system EIIB component: srlE (D8682_20470); glucitol/sorbitol PTS system EIIC component: srlA (D8682_20475).
- Sorbitol 6-phosphate <=> Sorbose 1-phosphate. Sorbitol 6-phosphate + NADP+ <=> Sorbose 1-phosphate + NADPH + H+ (R03234, EC 1.1.1.-). Catalysed by L-sorbose 1-phosphate reductase: D8682_19370.
- Sorbitol 6-phosphate <=> D-Fructose 6-phosphate. Sorbitol 6-phosphate + NAD+ <=> D-Fructose 6-phosphate + NADH + H+ (R07133, EC 1.1.1.140). Catalysed by sorbitol-6-phosphate 2-dehydrogenase: D8682_20460.
- L-Allothreonine <=> Glycine. L-Allothreonine <=> Glycine + Acetaldehyde (R06171, EC 4.1.2.48). Catalysed by threonine aldolase: D8682_07785.
- 1-(1-Alkenyl)-sn-glycero-3-phosphoethanolamine <=> O-1-Alk-1-enyl-2-acyl-sn-glycero-3-phosphoethanolamine. O-1-Alk-1-enyl-2-acyl-sn-glycero-3-phosphoethanolamine + H2O <=> 1-(1-Alkenyl)-sn-glycero-3-phosphoethanolamine + Carboxylate (R07379, EC 3.1.1.4). Catalysed by phospholipase A1/A2: D8682_14560.
- 2-Fluorobenzoate <=> 2-Fluorocyclohexadiene-cis,cis-1,2-diol-1-carboxylate. 2-Fluorobenzoate + NADH + H+ + Oxygen <=> 2-Fluorocyclohexadiene-cis,cis-1,2-diol-1-carboxylate + NAD+ (R08100, EC 1.14.12.10). Catalysed by benzoate/toluate 1,2-dioxygenase subunit alpha: D8682_03290; benzoate/toluate 1,2-dioxygenase subunit beta: D8682_03285; benzoate/toluate 1,2-dioxygenase reductase component: D8682_03280.
- 3-Fluorobenzoate <=> 5-Fluorocyclohexadiene-cis,cis-1,2-diol-1-carboxylate. 3-Fluorobenzoate + NADH + H+ + Oxygen <=> 5-Fluorocyclohexadiene-cis,cis-1,2-diol-1-carboxylate + NAD+ (R08109, EC 1.14.12.10). Catalysed by benzoate/toluate 1,2-dioxygenase subunit alpha: D8682_03290; benzoate/toluate 1,2-dioxygenase subunit beta: D8682_03285; benzoate/toluate 1,2-dioxygenase reductase component: D8682_03280.
- 5-Fluorocyclohexadiene-cis,cis-1,2-diol-1-carboxylate <=> 4-Fluorocatechol. 5-Fluorocyclohexadiene-cis,cis-1,2-diol-1-carboxylate + NAD+ <=> 4-Fluorocatechol + NADH + CO2 + H+ (R08112, EC 1.3.1.25). Catalysed by dihydroxycyclohexadiene carboxylate dehydrogenase: D8682_03275.
- 4-Fluorocatechol <=> 3-Fluoro-cis,cis-muconate. 4-Fluorocatechol + Oxygen <=> 3-Fluoro-cis,cis-muconate (R08115, EC 1.13.11.1). Catalysed by catechol 1,2-dioxygenase: catA.
- 3-Fluoro-cis,cis-muconate <=> 4-Fluoromuconolactone (R08116, EC 5.5.1.1). Catalysed by muconate cycloisomerase: D8682_03305, D8682_22185.
- 4-Fluoromuconolactone <=> 2-Maleylacetate. 4-Fluoromuconolactone + H2O <=> 2-Maleylacetate + Hydrofluoric acid (R08121, EC 3.1.1.45). Catalysed by carboxymethylenebutenolidase: D8682_14510.
- 4-Fluorobenzoate <=> 4-Fluorocyclohexadiene-cis,cis-1,2-diol-1-carboxylate. 4-Fluorobenzoate + NADH + H+ + Oxygen <=> 4-Fluorocyclohexadiene-cis,cis-1,2-diol-1-carboxylate + NAD+ (R08110, EC 1.14.12.10). Catalysed by benzoate/toluate 1,2-dioxygenase subunit alpha: D8682_03290; benzoate/toluate 1,2-dioxygenase subunit beta: D8682_03285; benzoate/toluate 1,2-dioxygenase reductase component: D8682_03280.
- 4-Fluorocyclohexadiene-cis,cis-1,2-diol-1-carboxylate <=> 4-Fluorocatechol. 4-Fluorocyclohexadiene-cis,cis-1,2-diol-1-carboxylate + NAD+ <=> 4-Fluorocatechol + NADH + CO2 + H+ (R08113, EC 1.3.1.25). Catalysed by dihydroxycyclohexadiene carboxylate dehydrogenase: D8682_03275.
- N-Acetyl-D-galactosamine <=> N-Acetyl-D-galactosamine 6-phosphate. N-Acetyl-D-galactosamine + Protein N(pi)-phospho-L-histidine <=> N-Acetyl-D-galactosamine 6-phosphate + Protein histidine (R08366, EC 2.7.1.-). Catalysed by N-acetylgalactosamine PTS system EIIA component: D8682_12775; N-acetylgalactosamine PTS system EIIB component: D8682_12760; N-acetylgalactosamine PTS system EIIC component: D8682_12765; N-acetylgalactosamine PTS system EIID component: D8682_12770.
- N-Acetyl-D-galactosamine 6-phosphate <=> D-Galactosamine 6-phosphate. N-Acetyl-D-galactosamine 6-phosphate + H2O <=> D-Galactosamine 6-phosphate + Acetate (R05168, EC 3.5.1.-). Catalysed by N-acetylgalactosamine-6-phosphate deacetylase: nagA (D8682_12780).
- D-Galactosamine <=> D-Galactosamine 6-phosphate. D-Galactosamine + Protein N(pi)-phospho-L-histidine <=> D-Galactosamine 6-phosphate + Protein histidine (R08367, EC 2.7.1.-). Catalysed by N-acetylgalactosamine PTS system EIIA component: D8682_12775.
- FADH2 <=> FAD. FADH2 + NAD+ <=> FAD + NADH + H+ (R09748, EC 1.5.1.36). Catalysed by flavin reductase (NADH): D8682_01800.
- Reduced riboflavin <=> Riboflavin. Reduced riboflavin + NAD+ <=> Riboflavin + NADH + H+ (R09750, EC 1.5.1.36, 1.5.1.41). Catalysed by flavin reductase (NADH): D8682_01800; NAD(P)H-flavin reductase: D8682_14445.
- 1D-chiro-Inositol <=> 1-Keto-D-chiro-inositol. 1D-chiro-Inositol + NAD+ <=> 1-Keto-D-chiro-inositol + NADH + H+ (R09951, EC 1.1.1.369). Catalysed by myo-inositol 2-dehydrogenase / D-chiro-inositol 1-dehydrogenase: iolG.
- Linamarin <=> Acetone cyanohydrin. Linamarin + H2O <=> Acetone cyanohydrin + beta-D-Glucose (R10040, EC 3.2.1.21). Catalysed by beta-glucosidase: bglX.
- Biotin sulfoxide <=> Biotin. Biotin sulfoxide + NADPH + H+ <=> Biotin + NADP+ + H2O (R10127, EC 1.-.-.-). Catalysed by biotin/methionine sulfoxide reductase: D8682_15825.
- Propane-1,2-diol <=> Hydroxyacetone. Propane-1,2-diol + NAD+ <=> Hydroxyacetone + NADH + H+ (R10717, EC 1.1.1.6). Catalysed by glycerol dehydrogenase: D8682_14925.
- L-Allothreonine <=> L-2-Amino-3-oxobutanoic acid. L-Allothreonine + NADP+ <=> L-2-Amino-3-oxobutanoic acid + NADPH + H+ (R10851, EC 1.1.1.381). Catalysed by 3-hydroxy acid dehydrogenase / malonic semialdehyde reductase: ydfG.
- (S)-2-Aminobutanoate <=> 2-Oxobutanoate. (S)-2-Aminobutanoate + 2-Oxoglutarate <=> 2-Oxobutanoate + L-Glutamate (R10991, EC 2.6.1.42). Catalysed by branched-chain amino acid aminotransferase: D8682_14785.
- (S)-2-Aminobutanoate <=> gamma-L-Glutamyl-L-2-aminobutyrate. ATP + L-Glutamate + (S)-2-Aminobutanoate <=> ADP + Orthophosphate + gamma-L-Glutamyl-L-2-aminobutyrate (R10993, EC 6.3.2.2). Catalysed by glutamate---cysteine ligase: gshA.
- gamma-L-Glutamyl-L-2-aminobutyrate <=> Ophthalmate. ATP + gamma-L-Glutamyl-L-2-aminobutyrate + Glycine <=> ADP + Orthophosphate + Ophthalmate (R10994, EC 6.3.2.3). Catalysed by glutathione synthase: D8682_19300.
- Oxamate <=> Oxalate. Oxamate + H2O <=> Oxalate + Ammonia (R11617, EC 3.5.1.126). Catalysed by oxamate amidohydrolase: D8682_10845.
- H. pylori KDO2-lipid IVA <=> Stearoyl-KDO2-lipid IVA. Octadecanoyl-[acyl-carrier protein] + H. pylori KDO2-lipid IVA <=> Stearoyl-KDO2-lipid IVA + Acyl-carrier protein (R12193, EC 2.3.1.-). Catalysed by Kdo2-lipid IVA lauroyltransferase/acyltransferase: lpxL.
- Acyl-[acyl-carrier protein] <=> Acyl phosphate. Acyl-[acyl-carrier protein] + Orthophosphate <=> Acyl phosphate + Acyl-carrier protein (R12240, EC 2.3.1.274). Catalysed by phosphate acyltransferase: plsX (D8682_06570).
- Daidzin <=> Daidzein. Daidzin + H2O <=> Daidzein + beta-D-Glucose (R13051, EC 3.2.1.21). Catalysed by beta-glucosidase: bglX.
- Acyl-[acyl-carrier protein] + Malonyl-[acyl-carrier protein] <=> 3-Oxoacyl-[acyl-carrier protein] + CO2 + Acyl-carrier protein (R02768, EC 2.3.1.179, 2.3.1.41). Catalysed by 3-oxoacyl-[acyl-carrier-protein] synthase I: D8682_06960, D8682_22390; 3-oxoacyl-[acyl-carrier-protein] synthase II: D8682_06545, D8682_06945.

[Other genes on the map]
- cydX (D8682_22825): cytochrome bd-I oxidase subunit CydX [K00424; EC 7.1.1.7]
- D8682_15515: F0F1 ATP synthase subunit A [K02108]
- D8682_15525: ATP synthase subunit B [K02109]
- D8682_15520: ATP synthase subunit C [K02110]
- atpA (D8682_15535): F0F1 ATP synthase subunit alpha [K02111; EC 7.1.2.2, 7.2.2.1]
- atpD (D8682_15545): F0F1 ATP synthase subunit beta [K02112; EC 7.1.2.2, 7.2.2.1]
- D8682_15530: F0F1 ATP synthase subunit delta [K02113]
- D8682_15550: F0F1 ATP synthase subunit epsilon [K02114]
- D8682_15540: F0F1 ATP synthase subunit gamma [K02115]
- D8682_10375: cytochrome o ubiquinol oxidase subunit III [K02299]
- D8682_10380: cytochrome o ubiquinol oxidase subunit IV [K02300]
- D8682_09035: glucosamine-6-phosphate deaminase [K02564; EC 3.5.99.6]
- rfaC (D8682_15155): lipopolysaccharide heptosyltransferase RfaC [K02841; EC 2.4.99.23]
- rfaF (D8682_15150): ADP-heptose--LPS heptosyltransferase RfaF [K02843; EC 2.4.99.24]
- D8682_15185: glycosyltransferase family 1 protein [K02844; EC 2.4.1.-]
- rfaQ (D8682_15180): putative lipopolysaccharide heptosyltransferase III [K02849; EC 2.4.99.25]
- ftsI (D8682_04535): peptidoglycan glycosyltransferase FtsI [K03587; EC 3.4.16.4]
- ftsI (D8682_11560): peptidoglycan glycosyltransferase FtsI [K03587; EC 3.4.16.4]
- D8682_17965: monofunctional biosynthetic peptidoglycan transglycosylase [K03814; EC 2.4.99.28]
- D8682_06480: NAD(P)/FAD-dependent oxidoreductase [K03885; EC 1.6.5.9]
- D8682_11230: bifunctional glycosyl transferase/transpeptidase [K05365; EC 2.4.99.28, 3.4.16.4]
- D8682_17050: carboxypeptidase/penicillin-binding protein 1A [K05366; EC 2.4.99.28, 3.4.16.4]
- D8682_21560: penicillin-binding protein 1C [K05367; EC 2.4.99.28]
- D8682_09240: penicillin-binding protein 2 [K05515; EC 3.4.16.4]
- D8682_09255: serine-type D-Ala-D-Ala carboxypeptidase [K07258; EC 3.4.16.4]
- D8682_23360: serine-type D-Ala-D-Ala carboxypeptidase [K07258; EC 3.4.16.4]
- dacD (D8682_24180): serine-type D-Ala-D-Ala carboxypeptidase DacD [K07258; EC 3.4.16.4]
- D8682_18100: serine-type D-Ala-D-Ala carboxypeptidase [K07259; EC 3.4.16.4, 3.4.21.-]
- D8682_18225: SCP2 domain-containing protein [K24843]
- D8682_04410: fumarylacetoacetate hydrolase family protein [K29029; EC 5.3.2.2]
- D8682_09680: alpha-hydroxy-acid oxidizing protein [K29125; EC 1.1.5.15]

[Modules complete in this genome]
- Valine/isoleucine biosynthesis, pyruvate => valine / 2-oxobutanoate => isoleucine (M00019)
- Serine biosynthesis, glycerate-3P => serine (M00020)
- Cysteine biosynthesis, serine => cysteine (M00021)
- Shikimate pathway, phosphoenolpyruvate + erythrose-4P => chorismate (M00022)
- Tryptophan biosynthesis, chorismate => tryptophan (M00023)
- Phenylalanine biosynthesis, chorismate => phenylpyruvate => phenylalanine (M00024)
- Tyrosine biosynthesis, chorismate => HPP => tyrosine (M00025)
- GABA (gamma-Aminobutyrate) shunt (M00027)
- Riboflavin biosynthesis, plants and bacteria, GTP => riboflavin/FMN/FAD (M00125)
- Tetrahydrofolate biosynthesis, GTP => THF (M00126)
- Fumarate reductase, prokaryotes (M00150)
- Histidine biosynthesis, PRPP => histidine (M00026)
- Ornithine biosynthesis, glutamate => ornithine (M00028)
- Thiamine biosynthesis, prokaryotes, AIR (+ DXP/tyrosine) => TMP/TPP (M00127)
- De novo purine biosynthesis, PRPP + glutamine => IMP (M00048)
- Adenine ribonucleotide biosynthesis, IMP => ADP,ATP (M00049)
- Guanine ribonucleotide biosynthesis, IMP => GDP,GTP (M00050)
- De novo pyrimidine biosynthesis, glutamine (+ PRPP) => UMP (M00051)
- Pyrimidine ribonucleotide biosynthesis, UMP => UDP/UTP,CDP/CTP (M00052)
- Deoxyribonucleotide biosynthesis, ADP/GDP/CDP/UDP => dATP/dGTP/dCTP/dUTP (M00053)
- beta-Oxidation, acyl-CoA synthesis (M00086)
- KDO2-lipid A biosynthesis, Raetz pathway, LpxL-LpxM type (M00060)
- Glucuronate degradation, glucuronate => pyruvate + glyceraldehyde-3P (M00061)
- CMP-KDO biosynthesis, ribulose-5P => CMP-KDO (M00063)
- ADP-LDmanHep biosynthesis, sedoheptulose-7P => ADP-LDmanHep (M00064)
- Cytochrome bd ubiquinol oxidase (M00153)
- Histidine degradation, histidine => N-formiminoglutamate => glutamate (M00045)
- NADH:quinone oxidoreductase, prokaryotes (M00144)
- Succinate dehydrogenase, prokaryotes (M00149)
- Citrate cycle, first carbon oxidation, oxaloacetate => 2-oxoglutarate (M00010)
- Citrate cycle, second carbon oxidation, 2-oxoglutarate => oxaloacetate (M00011)
- Glyoxylate cycle (M00012)
- Glycolysis, core module involving three-carbon compounds (M00002)
- Gluconeogenesis, oxaloacetate => fructose-6P (M00003)
- Pentose phosphate pathway (Pentose phosphate cycle) (M00004)
- PRPP biosynthesis, ribose-5P => PRPP (M00005)
- Pentose phosphate pathway, oxidative phase, glucose-6P => ribulose-5P (M00006)
- Glycolysis (Embden-Meyerhof pathway), glucose => pyruvate (M00001)
- NAD biosynthesis, aspartate => quinolinate => NAD (M00115)
- Menaquinone biosynthesis, chorismate (+ polyprenyl-PP) => menaquinol (M00116)
- Ubiquinone biosynthesis, prokaryotes, chorismate (+ polyprenyl-PP) => ubiquinol (M00117)
- Glutathione biosynthesis, glutamate => glutathione (M00118)
- Pantothenate biosynthesis, valine/L-aspartate => pantothenate (M00119)
- Pentose phosphate pathway, non-oxidative phase, fructose-6P => ribose-5P (M00007)
- Entner-Doudoroff pathway, glucose-6P => glyceraldehyde-3P + pyruvate (M00008)
- Citrate cycle (TCA cycle, Krebs cycle) (M00009)
- Proline biosynthesis, glutamate => proline (M00015)
- Lysine biosynthesis, succinyl-DAP pathway, aspartate => lysine (M00016)
- Methionine biosynthesis, aspartate => homoserine => methionine (M00017)
- Threonine biosynthesis, aspartate => homoserine => threonine (M00018)
- Coenzyme A biosynthesis, pantothenate => CoA (M00120)
- Heme biosynthesis, plants and bacteria, glutamate => heme (M00121)
- Cobalamin biosynthesis, cobyrinate a,c-diamide => cobalamin (M00122)
- Biotin biosynthesis, pimeloyl-ACP/CoA => biotin (M00123)
- Pyridoxal phosphate biosynthesis, erythrose-4P => pyridoxal-P (M00124)
- Assimilatory sulfate reduction, sulfate => H2S (M00176)
- Homoprotocatechuate degradation, homoprotocatechuate => 2-oxohept-3-enedioate (M00533)
- UDP-Glc biosynthesis, Glc => UDP-Glc (M00549)
- Ascorbate degradation, ascorbate => D-xylulose-5P (M00550)
- Betaine biosynthesis, choline => betaine (M00555)
- Glycine cleavage system (M00621)
- Galactose degradation, Leloir pathway, galactose => alpha-D-glucose-1P (M00632)
- Und-P-alpha-L-Ara4N biosynthesis, UDP-Glc => UDP-L-Ara4FN => Und-P-alpha-L-Ara4N (M00761)
- Cytochrome o ubiquinol oxidase (M00417)
- UDP-Gal biosynthesis, Gal => UDP-Gal (M00554)
- Dissimilatory nitrate reduction, nitrate => ammonia (M00530)
- Benzoate degradation, benzoate => catechol / methylbenzoate => methylcatechol (M00551)
- Catechol ortho-cleavage, catechol => 3-oxoadipate (M00568)
- Isoleucine biosynthesis, threonine => 2-oxobutanoate => isoleucine (M00570)
- Pimeloyl-ACP biosynthesis, BioC-BioH pathway, malonyl-ACP => pimeloyl-ACP (M00572)
- Galacturonate degradation, bacteria, galacturonate => pyruvate + glyceraldehyde-3P (M00631)
- F-type ATPase, prokaryotes and chloroplasts (M00157)
- Phosphate acetyltransferase-acetate kinase pathway, acetyl-CoA => acetate (M00579)
- Leucine biosynthesis, 2-oxoisovalerate => 2-oxoisocaproate (M00432)
- Fatty acid biosynthesis, initiation (M00082)
- Fatty acid biosynthesis, elongation (M00083)
- CAM (Crassulacean acid metabolism), dark (M00168)
- Pyruvate oxidation, pyruvate => acetyl-CoA (M00307)
- beta-Oxidation (M00087)
- Phosphatidylethanolamine (PE) biosynthesis, PA => PS => PE (M00093)
- Arginine biosynthesis, ornithine => arginine (M00844)
- Siroheme biosynthesis, glutamyl-tRNA => siroheme (M00846)
- Glycogen degradation, glycogen => glucose-6P (M00855)
- dTDP-L-Rha biosynthesis, Glc-1P => dTDP-L-Rha (M00793)
- Glycogen biosynthesis, glucose-1P => glycogen/starch (M00854)
- Arginine succinyltransferase pathway, arginine => glutamate (M00879)
- Lipoic acid biosynthesis, plants and bacteria, octanoyl-ACP => dihydrolipoyl-E2/H (M00881)
- Molybdenum cofactor biosynthesis, GTP => molybdenum cofactor (M00880)
- Phenylacetate degradation, phenylaxetate => acetyl-CoA/succinyl-CoA (M00878)
- Pyrimidine deoxyribonucleotide biosynthesis, UDP => dTTP (M00938)
- Hydroxyproline degradation, trans-4-hydroxy-L-proline => 2-oxoglutarate (M00948)
- Proline degradation, proline => glutamate (M00970)
- Guanine ribonucleotide degradation, GMP => Urate (M00959)
- UDP-GlcNAc biosynthesis, prokaryotes, Fru-6P => UDP-GlcNAc (M00909)
- Adenine ribonucleotide degradation, AMP => Urate (M00958)
- Thiamine salvage pathway, HMP/HET => TMP (M00899)
- Ubiquinone biosynthesis, O2-independent, prokaryotes, chorismate (+ polyprenyl-PP) => ubiquinol (M00989)
- UDP-MurNAc biosynthesis, Fru-6P => UDP-MurNAc (M00995)
- GDP-L-Fuc biosynthesis, GDP-Man => GDP-L-Fuc (M01016)
- PreQ1 biosynthesis, GTP => 7-Aminomethyl-7-deazaguanine (M00988)
- UDP-GlcA/GalA biosynthesis, UDP-Glc => UDP-GlcA => UDP-GalA (M00999)
- UDP-ManNAcA biosynthesis, UDP-GlcNAc => UDP-ManNAcA (M01014)
- dTDP-D-Fuc4NAc biosynthesis, Glc-1P => dTDP-D-Fuc4NAc (M01025)
- GDP-Man biosynthesis, Fru-6P => GDP-Man (M01000)

[Related pathways]
- Glycolysis / Gluconeogenesis; Citrate cycle (TCA cycle); Pentose phosphate pathway; Pentose and glucuronate interconversions; Fructose and mannose metabolism; Galactose metabolism; Ascorbate and aldarate metabolism; Fatty acid biosynthesis; Fatty acid degradation; Mycolic acid biosynthesis; Ubiquinone and other terpenoid-quinone biosynthesis; Oxidative phosphorylation; Arginine biosynthesis; Purine metabolism; Pyrimidine metabolism; Alanine, aspartate and glutamate metabolism; Glycine, serine and threonine metabolism; Monobactam biosynthesis; Cysteine and methionine metabolism; Valine, leucine and isoleucine degradation; Valine, leucine and isoleucine biosynthesis; Lysine biosynthesis; Lysine degradation; Arginine and proline metabolism; Carbapenem biosynthesis; Histidine metabolism; Tyrosine metabolism; Phenylalanine metabolism; Chlorocyclohexane and chlorobenzene degradation; Benzoate degradation; Fluorobenzoate degradation; Tryptophan metabolism; Phenylalanine, tyrosine and tryptophan biosynthesis; Novobiocin biosynthesis; beta-Alanine metabolism; Taurine and hypotaurine metabolism; Phosphonate and phosphinate metabolism; Selenocompound metabolism; Cyanoamino acid metabolism; D-Amino acid metabolism; Glutathione metabolism; Starch and sucrose metabolism; Other glycan degradation; Amino sugar and nucleotide sugar metabolism; Streptomycin biosynthesis; Polyketide sugar unit biosynthesis; Acarbose and validamycin biosynthesis; Lipopolysaccharide biosynthesis; O-Antigen nucleotide sugar biosynthesis; O-Antigen repeat unit biosynthesis; Exopolysaccharide biosynthesis; Peptidoglycan biosynthesis; Teichoic acid biosynthesis; Glycerolipid metabolism; Inositol phosphate metabolism; Glycerophospholipid metabolism; Ether lipid metabolism; alpha-Linolenic acid metabolism; Sphingolipid metabolism; Pyruvate metabolism; Xylene degradation; Toluene degradation; Chloroalkane and chloroalkene degradation; Naphthalene degradation; Aminobenzoate degradation; Glyoxylate and dicarboxylate metabolism; Nitrotoluene degradation; Propanoate metabolism; Styrene degradation; Butanoate metabolism; C5-Branched dibasic acid metabolism; One carbon pool by folate; Methane metabolism; Carbon fixation by Calvin cycle; Other carbon fixation pathways; Thiamine metabolism; Riboflavin metabolism; Vitamin B6 metabolism; Nicotinate and nicotinamide metabolism; Pantothenate and CoA biosynthesis; Biotin metabolism; Lipoic acid metabolism; Folate biosynthesis; Atrazine degradation; Porphyrin metabolism; Terpenoid backbone biosynthesis; Pinene, camphor and geraniol degradation; Nitrogen metabolism; Sulfur metabolism; Caprolactam degradation; Degradation of flavonoids; Biosynthesis of various plant secondary metabolites; Biosynthesis of unsaturated fatty acids; Biosynthesis of siderophore group nonribosomal peptides
